# Peptidoglycan biosynthesis - Clostridioides difficile CD196
KEGG pathway cdc00550
Organism: Clostridioides difficile CD196 (Prokaryotes > Bacteria > Clostridia > Clostridioides)
Derived from the reference map by orthology, which does not show that the pathway is active here.
Class: Metabolism > Glycan biosynthesis and metabolism

[Reactions]
- UDP-N-acetyl-alpha-D-glucosamine => UDP-N-acetyl-3-(1-carboxyvinyl)-D-glucosamine. Phosphoenolpyruvate + UDP-N-acetyl-alpha-D-glucosamine <=> UDP-N-acetyl-3-(1-carboxyvinyl)-D-glucosamine + Orthophosphate (R00660, EC 2.5.1.7). Catalysed by UDP-N-acetylglucosamine 1-carboxyvinyltransferase: murA (CD196_0135).
- UDP-N-acetyl-3-(1-carboxyvinyl)-D-glucosamine => UDP-N-acetylmuramate. UDP-N-acetylmuramate + NAD+ <=> UDP-N-acetyl-3-(1-carboxyvinyl)-D-glucosamine + NADH + H+ (R03191, EC 1.3.1.98). Catalysed by UDP-N-acetylmuramate dehydrogenase: murB (CD196_3178).
- UDP-N-acetylmuramate => UDP-N-acetylmuramoyl-L-alanine. ATP + UDP-N-acetylmuramate + L-Alanine <=> ADP + Orthophosphate + UDP-N-acetylmuramoyl-L-alanine (R03193, EC 6.3.2.8). Catalysed by UDP-N-acetylmuramate--alanine ligase: murC (CD196_3309).
- UDP-N-acetylmuramoyl-L-alanine => UDP-N-acetylmuramoyl-L-alanyl-D-glutamate. ATP + UDP-N-acetylmuramoyl-L-alanine + D-Glutamate <=> ADP + Orthophosphate + UDP-N-acetylmuramoyl-L-alanyl-D-glutamate (R02783, EC 6.3.2.9). Catalysed by UDP-N-acetylmuramoylalanine--D-glutamate ligase: murD (CD196_2494).
- UDP-N-acetylmuramoyl-L-alanyl-gamma-D-glutamyl-L-lysine + D-Alanyl-D-alanine => UDPMurNAc(oyl-L-Ala-D-gamma-Glu-L-Lys-D-Ala-D-Ala). ATP + UDP-N-acetylmuramoyl-L-alanyl-gamma-D-glutamyl-L-lysine + D-Alanyl-D-alanine <=> ADP + Orthophosphate + UDPMurNAc(oyl-L-Ala-D-gamma-Glu-L-Lys-D-Ala-D-Ala) (R04573, EC 6.3.2.10). Catalysed by UDP-N-acetylmuramoyl-tripeptide--D-alanyl-D-alanine ligase: murF (CD196_2496).
- UDPMurNAc(oyl-L-Ala-D-gamma-Glu-L-Lys-D-Ala-D-Ala) + di-trans,poly-cis-Undecaprenyl phosphate => MurAc(oyl-L-Ala-D-gamma-Glu-L-Lys-D-Ala-D-Ala)-diphospho-undecaprenol. UDPMurNAc(oyl-L-Ala-D-gamma-Glu-L-Lys-D-Ala-D-Ala) + di-trans,poly-cis-Undecaprenyl phosphate <=> UMP + MurAc(oyl-L-Ala-D-gamma-Glu-L-Lys-D-Ala-D-Ala)-diphospho-undecaprenol (R05629, EC 2.7.8.13). Catalysed by phospho-N-acetylmuramoyl-pentapeptide-transferase: mraY (CD196_2495).
- MurAc(oyl-L-Ala-D-gamma-Glu-L-Lys-D-Ala-D-Ala)-diphospho-undecaprenol => Undecaprenyl-diphospho-N-acetylmuramoyl-(N-acetylglucosamine)-L-alanyl-gamma-D-glutamyl-L-lysyl-D-alanyl-D-alanine. MurAc(oyl-L-Ala-D-gamma-Glu-L-Lys-D-Ala-D-Ala)-diphospho-undecaprenol + UDP-N-acetyl-alpha-D-glucosamine <=> Undecaprenyl-diphospho-N-acetylmuramoyl-(N-acetylglucosamine)-L-alanyl-gamma-D-glutamyl-L-lysyl-D-alanyl-D-alanine + UDP (R05662, EC 2.4.1.227). Catalysed by UDP-N-acetylglucosamine--N-acetylmuramyl-(pentapeptide) pyrophosphoryl-undecaprenol N-acetylglucosamine transferase: murG (CD196_2492).
- UDP-N-acetylmuramoyl-L-alanyl-D-glutamate => UDP-N-acetylmuramoyl-L-alanyl-gamma-D-glutamyl-meso-2,6-diaminopimelate. ATP + UDP-N-acetylmuramoyl-L-alanyl-D-glutamate + meso-2,6-Diaminoheptanedioate <=> ADP + Orthophosphate + UDP-N-acetylmuramoyl-L-alanyl-gamma-D-glutamyl-meso-2,6-diaminopimelate (R02788, EC 6.3.2.13). Catalysed by UDP-N-acetylmuramoyl-L-alanyl-D-glutamate--2,6-diaminopimelate ligase: murE (CD196_2505).
- UDP-N-acetylmuramoyl-L-alanyl-gamma-D-glutamyl-meso-2,6-diaminopimelate + D-Alanyl-D-alanine => UDP-N-acetylmuramoyl-L-alanyl-D-glutamyl-6-carboxy-L-lysyl-D-alanyl-D-alanine. ATP + UDP-N-acetylmuramoyl-L-alanyl-gamma-D-glutamyl-meso-2,6-diaminopimelate + D-Alanyl-D-alanine <=> ADP + Orthophosphate + UDP-N-acetylmuramoyl-L-alanyl-D-glutamyl-6-carboxy-L-lysyl-D-alanyl-D-alanine (R04617, EC 6.3.2.10). Catalysed by UDP-N-acetylmuramoyl-tripeptide--D-alanyl-D-alanine ligase: murF.
- UDP-N-acetylmuramoyl-L-alanyl-D-glutamyl-6-carboxy-L-lysyl-D-alanyl-D-alanine + di-trans,poly-cis-Undecaprenyl phosphate => Undecaprenyl-diphospho-N-acetylmuramoyl-L-alanyl-D-glutamyl-meso-2,6-diaminopimeloyl-D-alanyl-D-alanine. UDP-N-acetylmuramoyl-L-alanyl-D-glutamyl-6-carboxy-L-lysyl-D-alanyl-D-alanine + di-trans,poly-cis-Undecaprenyl phosphate <=> UMP + Undecaprenyl-diphospho-N-acetylmuramoyl-L-alanyl-D-glutamyl-meso-2,6-diaminopimeloyl-D-alanyl-D-alanine (R05630, EC 2.7.8.13). Catalysed by phospho-N-acetylmuramoyl-pentapeptide-transferase: mraY.
- Undecaprenyl-diphospho-N-acetylmuramoyl-L-alanyl-D-glutamyl-meso-2,6-diaminopimeloyl-D-alanyl-D-alanine => Undecaprenyl-diphospho-N-acetylmuramoyl-(N-acetylglucosamine)-L-alanyl-D-glutamyl-meso-2,6-diaminopimeloyl-D-alanyl-D-alanine. Undecaprenyl-diphospho-N-acetylmuramoyl-L-alanyl-D-glutamyl-meso-2,6-diaminopimeloyl-D-alanyl-D-alanine + UDP-N-acetyl-alpha-D-glucosamine <=> Undecaprenyl-diphospho-N-acetylmuramoyl-(N-acetylglucosamine)-L-alanyl-D-glutamyl-meso-2,6-diaminopimeloyl-D-alanyl-D-alanine + UDP (R05032, EC 2.4.1.227). Catalysed by UDP-N-acetylglucosamine--N-acetylmuramyl-(pentapeptide) pyrophosphoryl-undecaprenol N-acetylglucosamine transferase: murG.
- UDP-N-acetyl-3-(1-carboxyvinyl)-D-glucosamine => UDP-N-acetylmuramate. UDP-N-acetylmuramate + NADP+ <=> UDP-N-acetyl-3-(1-carboxyvinyl)-D-glucosamine + NADPH + H+ (R03192, EC 1.3.1.98). Catalysed by UDP-N-acetylmuramate dehydrogenase: murB.
- D-Alanine <=> D-Alanyl-D-alanine. ATP + 2 D-Alanine <=> ADP + Orthophosphate + D-Alanyl-D-alanine (R01150, EC 6.3.2.4). Catalysed by D-alanine-D-alanine ligase: ddl (CD196_1278).
- trans,trans-Farnesyl diphosphate => di-trans,poly-cis-Undecaprenyl diphosphate. trans,trans-Farnesyl diphosphate + 8 Isopentenyl diphosphate <=> di-trans,poly-cis-Undecaprenyl diphosphate + 8 Diphosphate (R06447, EC 2.5.1.31). Catalysed by undecaprenyl diphosphate synthase: uppS (CD196_1999), uppS (CD196_2603).
- di-trans,poly-cis-Undecaprenyl diphosphate => di-trans,poly-cis-Undecaprenyl phosphate. di-trans,poly-cis-Undecaprenyl diphosphate + H2O <=> di-trans,poly-cis-Undecaprenyl phosphate + Orthophosphate (R05627, EC 3.6.1.27). Catalysed by undecaprenyl-diphosphatase: bacA1 (CD196_1195), bacA2 (CD196_2774).

[Other genes on the map]
- CD196_0731: penicillin-binding protein [K05366; EC 2.4.99.28, 3.4.16.4]
- CD196_1007: putative penicillin-binding protein [K05515; EC 3.4.16.4]
- CD196_1089: putative penicillin-binding protein [K05515; EC 3.4.16.4]
- spoVD (CD196_2497): stage V sporulation protein D (sporulation specific penicillin-binding protein) [K08384]
- CD196_0455: D-alanyl-D-alanine carboxypeptidase [K07258; EC 3.4.16.4]
- CD196_2343: D-alanyl-D-alanine carboxypeptidase (putative sporulation-specific penicillin-binding protein) [K07258; EC 3.4.16.4]
- dacF (CD196_1153): D-alanyl-D-alanine carboxypeptidase (penicillin-binding protein) [K07258; EC 3.4.16.4]
- CD196_2005: D-alanyl-D-alanine carboxypeptidase [K07258; EC 3.4.16.4]
- CD196_3393: D-alanyl-D-alanine carboxypeptidase [K07260; EC 3.4.17.14]
- CD196_2349: putative D-alanyl-D-alanine carboxypeptidase [K07260; EC 3.4.17.14]
- CD196_1550: putative D-alanyl-D-alanine carboxypeptidase [K18866; EC 3.4.13.22, 3.4.17.14]
